One subsystem of Path2Models BMID000000141005, a genome-scale metabolic model of Pseudoxanthomonas spadix (strain BD-a59): 2 reactions and 4 genes.
The model assigns no subsystems; reactions are grouped by the KEGG pathway of their KEGG reaction, so a group may be only a fragment of its pathway. Arrows are two-way because the pipeline did not curate directions.

1. D-alanine:D-alanine ligase (ADP-forming), EC 6.3.2.4
   H(+) + D-alanyl-D-alanine + ADP + phosphate <-> 2 D-alanine zwitterion + ATP  (intracellular)
   Genes: DSC_02890 or MetaCyc_GH5V_382_MONOMER

2. alanine racemase, EC 5.1.1.1
   D-alanine zwitterion <-> L-alanine zwitterion  (intracellular)
   Genes: DSC_13785 or MetaCyc_GH5V_2596_MONOMER

Subsystem: D-Alanine metabolism